tRNA Charging in an organism or community that the file does not name
Subsystem of 138 (SBRG/bigg_models), a genome-scale metabolic model of an organism or community that the file does not name. It holds 22 reactions and 23 genes.

reaction | equation | compartment | EC | gene rule | PMID
ALATRS: Alanyl-tRNA synthetase | ATP + L-Alanine + tRNA(Ala) => Diphosphate + AMP + L-Alanyl-tRNA(Ala) | cytosol | 6.1.1.7 | ECO103_3232 | -
ARGTRS: Arginyl-tRNA synthetase | ATP + L-Arginine + tRNA(Arg) => Diphosphate + AMP + L-Arginyl-tRNA(Arg) | cytosol | 6.1.1.19 | ECO103_2138 | -
ASNTRS: Asparaginyl-tRNA synthetase | tRNA(Asn) + ATP + L-Asparagine => Diphosphate + AMP + L-Asparaginyl-tRNA(Asn) | cytosol | 6.1.1.22 | ECO103_0975 | -
ASPTRS: Aspartyl-tRNA synthetase | tRNA(Asp) + L-Aspartate + ATP => Diphosphate + L-Aspartyl-tRNA(Asp) + AMP | cytosol | 6.1.1.12, 6.1.1.23 | ECO103_2056 | -
CYSTRS: Cysteinyl-tRNA synthetase | L-Cysteine + ATP + tRNA(Cys) => Diphosphate + L-Cysteinyl-tRNA(Cys) + AMP | cytosol | 6.1.1.15, 6.1.1.16 | ECO103_0498 | -
GLNTRS: Glutaminyl-tRNA synthetase | ATP + tRNA(Gln) + L-Glutamine => L-Glutaminyl-tRNA(Gln) + Diphosphate + AMP | cytosol | 6.1.1.18 | ECO103_0676 | -
GLYTRS: Glycyl-tRNA synthetase | ATP + tRNA(Gly) + Glycine => Diphosphate + AMP + Glycyl-tRNA(Gly) | cytosol | 6.1.1.14 | ECO103_4676 and ECO103_4675 | -
HISTRS: Histidyl-tRNA synthetase | L-Histidine + tRNA(His) + ATP => Diphosphate + AMP + L-Histidyl-tRNA(His) | cytosol | 6.1.1.21 | ECO103_3031 | -
ILETRS: Isoleucyl-tRNA synthetase | L-Isoleucine + ATP + tRNA(Ile) => Diphosphate + L-Isoleucyl-tRNA(Ile) + AMP | cytosol | 6.1.1.5 | ECO103_0027 | -
LEUTRS: Leucyl-tRNA synthetase | L-Leucine + ATP + tRNA(Leu) => L-Leucyl-tRNA(Leu) + AMP + Diphosphate | cytosol | 6.1.1.4 | ECO103_0649 | -
LYSTRS: Lysyl-tRNA synthetase | tRNA(Lys) + ATP + L-Lysine => L-Lysine-tRNA (Lys) + Diphosphate + AMP | cytosol | 6.1.1.6 | ECO103_3465 or ECO103_3465 | -
METTRS: Methionyl-tRNA synthetase | L-Methionine + ATP + tRNA(Met) => Diphosphate + AMP + L-Methionyl-tRNA (Met) | cytosol | 6.1.1.10 | ECO103_2590 | -
FMETTRS: Methionyl-tRNA formyltransferase | L-Methionyl-tRNA (Met) + 10-Formyltetrahydrofolate => N-Formylmethionyl-tRNA + 5,6,7,8-Tetrahydrofolate + H+ | cytosol | 2.1.2.9 | ECO103_4019 | -
PHETRS: Phenylalanyl-tRNA synthetase | ATP + tRNA(Phe) + L-Phenylalanine => Diphosphate + L-Phenylalanyl-tRNA(Phe) + AMP | cytosol | 6.1.1.20 | ECO103_1904 and ECO103_1905 | -
PROTRS: Prolyl-tRNA synthetase | tRNA(Pro) + ATP + L-Proline => Diphosphate + AMP + L-Prolyl-tRNA(Pro) | cytosol | 6.1.1.15 | ECO103_0194 | -
SERTRS: Seryl-tRNA synthetase | tRNA(Ser) + ATP + L-Serine => Diphosphate + L-Seryl-tRNA(Ser) + AMP | cytosol | 6.1.1.11 | ECO103_0936 | -
SERTRS2: Seryl-tRNA synthetase (selenocystein) | L-Serine + tRNA(SeCys) + ATP => Diphosphate + L-Seryl-tRNA(Sec) + AMP | cytosol | 6.1.1.11 | ECO103_0936 | -
SELCYSS: Selenocysteine synthase | Selenophosphate + L-Seryl-tRNA(Sec) => H+ + L-Selenocysteinyl-tRNA(Sec) + Phosphate | cytosol | 2.9.1.1 | ECO103_4643 | -
THRTRS: Threonyl-tRNA synthetase | ATP + L-Threonine + tRNA(Thr) => Diphosphate + AMP + L-Threonyl-tRNA(Thr) | cytosol | 6.1.1.3 | ECO103_1910 | -
TRPTRS: Tryptophanyl-tRNA synthetase | L-Tryptophan + ATP + tRNA(Trp) => Diphosphate + L-Tryptophanyl-tRNA(Trp) + AMP | cytosol | 6.1.1.2 | ECO103_4102 | -
TYRTRS: Tyrosyl-tRNA synthetase | tRNA(Tyr) + ATP + L-Tyrosine => Diphosphate + L-Tyrosyl-tRNA(Tyr) + AMP | cytosol | 6.1.1.1 | ECO103_1778 | -
VALTRS: Valyl-tRNA synthetase | L-Valine + ATP + tRNA(Val) => Diphosphate + L-Valyl-tRNA(Val) + AMP | cytosol | 6.1.1.9 | ECO103_5054 | -

Genes: ECO103_3232, ECO103_2138, ECO103_0975, ECO103_2056, ECO103_0498, ECO103_4019, ECO103_0676, ECO103_4676, ECO103_4675, ECO103_3031, ECO103_0027, ECO103_0649, ECO103_3465, ECO103_2590, ECO103_1904, ECO103_1905, ECO103_0194, ECO103_4643, ECO103_0936, ECO103_1910, ECO103_4102, ECO103_1778, ECO103_5054